PS_utrecht_gapfilled_RCH2-TRHL-2 (NJPBioInfoProjects/bf768_final_project_psimiae_database): Porphyrin and chlorophyll metabolism
Organism: an organism or community that the file does not name
17 reactions and 4 genes.
The model file names no subsystems; reactions are grouped by the subsystem or pathway that their identifiers have in BiGG, VMH, KEGG or MetaCyc, so a group may be only a fragment of its pathway.

1. adenosylcobyric acid synthase (glutamine-hydrolysing) (rxn03540_c0), EC 6.3.5.10
   4 H2O + 4 ATP + 4 L-Glutamine + Adenosyl cobyrinate diamide -> 4 ADP + 4 Phosphate + 4 L-Glutamate + 4 H+ + Adenosylcobyric acid  (cytosol)
   Genes: PS417_20040

2. cobyrinate:L-glutamine amido-ligase (ADP-forming) (rxn06979_c0), EC 6.3.5.11
   2 H2O + 2 ATP + 2 L-Glutamine + Cobyrinate -> 2 ADP + 2 Phosphate + 2 L-Glutamate + 2 H+ + Cob(II)yrinate diamide  (cytosol)
   Genes: PS417_19700 and PS417_20060

3. 5-aminolevulinate hydro-lyase (adding 5-aminolevulinate and cyclizing; porphobilinogen-forming) (rxn00029_c0), EC 4.2.1.24
   2 5-Aminolevulinate -> 2 H2O + H+ + Porphobilinogen  (cytosol)

4. porphobilinogen:(4-[2-carboxyethyl]-3-[carboxymethyl]pyrrol-2-yl)methyltransferase (hydrolysing) (rxn00060_c0), EC 2.5.1.61, 4.3.1.8
   4 Porphobilinogen + H2O -> 4 NH3 + Hydroxymethylbilane  (cytosol)

5. Hydroxymethylbilane hydro-lyase(cyclizing) (rxn02264_c0), EC 4.2.1.75
   Hydroxymethylbilane -> H2O + UroporphyrinogenIII  (cytosol)

6. S-Adenosyl-L-methionine:uroporphyrin-III C-methyltransferase (rxn02287_c0), EC 2.1.1.107
   UroporphyrinogenIII + 2 S-Adenosyl-L-methionine -> H+ + 2 S-Adenosyl-homocysteine + Precorrin 2  (cytosol)

7. sirohydrochlorin dehydrogenase (rxn13395_c0)
   Precorrin 2 + NADP -> Sirohydrochlorin + 2 H+ + NADPH  (cytosol)

8. S-Adenosyl-L-methionine:uroporphyrin-III C-methyltransferase (rxn02056_c0), EC 4.99.1.4
   Sirohydrochlorin + Fe2+ -> Siroheme + 2 H+  (cytosol)

9. Uroporphyrinogen-III carboxy-lyase (rxn02288_c0), EC 4.1.1.37
   4 H+ + UroporphyrinogenIII -> CoproporphyrinogenIII + 4 CO2  (cytosol)

10. Coproporphyrinogen:oxygen oxidoreductase(decarboxylating) (rxn02303_c0), EC 1.3.3.3
   O2 + 2 H+ + CoproporphyrinogenIII -> ProtoporphyrinogenIX + 2 CO2 + 2 H2O  (cytosol)

11. protoheme ferro-lyase (protoporphyrin-forming) (rxn00224_c0), EC 4.99.1.1
   Protoporphyrin + Fe2+ -> 2 H+ + Heme  (cytosol)

12. ATP:cobinamide Cobeta-adenosyltransferase (rxn05029_c0), EC 2.5.1.17
   H+ + ATP + Cobinamide -> Adenosyl cobinamide + Triphosphate  (cytosol)

13. Adenosyl cobinamide kinase (rxn03536_c0), EC 2.7.1.156
   Adenosyl cobinamide + ATP -> H+ + Adenosyl cobinamide phosphate + ADP  (cytosol)

14. Adenosyl cobinamide phosphate guanyltransferase (rxn03537_c0), EC 2.7.7.62
   GTP + Adenosyl cobinamide phosphate -> H+ + Adenosylcobinamide-GDP + PPi  (cytosol)

15. Adenosylcobalamin 5'-phosphate synthase (rxn03538_c0), EC 2.7.8.26
   alpha-Ribazole + Adenosylcobinamide-GDP <-> H+ + GMP + Calomide  (cytosol)
   Genes: PS417_20020 or PS417_20020

16. Nicotinate-nucleotide:dimethylbenzimidazole phospho-D-ribosyltransferase (rxn02897_c0), EC 2.4.2.21
   Nicotinate ribonucleotide + Dimethylbenzimidazole -> alpha-Ribazole 5'-phosphate + H+ + Niacin  (cytosol)

17. alpha-ribazole 5-phosphate phosphatase (rxn03150_c0), EC 3.1.3.73
   alpha-Ribazole 5'-phosphate + H2O -> alpha-Ribazole + Phosphate  (cytosol)

Genes: PS417_20040, PS417_20020, PS417_19700, PS417_20060